# De Novo Triacylglycerol Biosynthesis TG(14:0/20:1(11Z)/20:5(5Z,8Z,11Z,14Z,17Z)) (SMP0072957, PW073973)

Organism: Bos taurus
Category: Metabolic

## Reactions
1. NADH + Dihydroxyacetone phosphate + Hydrogen Ion => NAD + Glycerol 3-phosphate; catalyst: Glycerol-3-phosphate dehydrogenase [NAD(+)], cytoplasmic (GPD1)
2. Tetradecanoyl-CoA + Glycerol 3-phosphate => Coenzyme A + LPA(14:0/0:0); catalyst: Dihydroxyacetone phosphate acyltransferase (GNPAT)
3. Transport: LPA(14:0/0:0) [Mitochondrial Outer Membrane] => LPA(14:0/0:0) [Endoplasmic Reticulum Membrane]
4. Gondoyl-CoA + LPA(14:0/0:0) => Coenzyme A + PA(14:0/20:1(11Z)); catalyst: 1-acyl-sn-glycerol-3-phosphate acyltransferase alpha (AGPAT1)
5. Water + PA(14:0/20:1(11Z)) => DG(14:0/20:1(11Z)/0:0) + Phosphate; catalyst: Lipin 1 (LPIN1)
6. Eicosapentaenoyl-CoA + DG(14:0/20:1(11Z)/0:0) => Coenzyme A + TG(14:0/20:1(11Z)/20:5(5Z,8Z,11Z,14Z,17Z)); catalyst: Diacylglycerol O-acyltransferase 1 (DGAT1)

## Linked pathways
Glycolysis via Dihydroxyacetone phosphate

## Proteins
Glycerol-3-phosphate dehydrogenase [NAD(+)], cytoplasmic (GPD1, Q5EA88); Dihydroxyacetone phosphate acyltransferase (GNPAT, A4IF87); Lipin 1 (LPIN1, E1BPE8); Diacylglycerol O-acyltransferase 1 (DGAT1, Q8MK44); 1-acyl-sn-glycerol-3-phosphate acyltransferase alpha (AGPAT1, Q95JH2)

## Metabolites
Coenzyme A; DG(14:0/20:1(11Z)/0:0); Dihydroxyacetone phosphate; Eicosapentaenoyl-CoA; Glycerol 3-phosphate; Gondoyl-CoA; Hydrogen Ion; LPA(14:0/0:0); NAD; NADH; PA(14:0/20:1(11Z)); Phosphate; TG(14:0/20:1(11Z)/20:5(5Z,8Z,11Z,14Z,17Z)); Tetradecanoyl-CoA; Water

## Summary
A triglyceride (TG, triacylglycerol, TAG, or triacylglyceride) is an ester derived from glycerol and three fatty acids. Triglycerides are the main constituents of body fat in humans and other animals, as well as vegetable fat. They are also present in the blood to enable the bidirectional transference of adipose fat and blood glucose from the liver, and are a major component of human skin oils (Wikipedia). De novo biosynthesis of triglycerides is also known as the phosphatidic acid pathway, and it is mainly associated with the liver and adipose tissue. All membrane-localized enzymes are coloured dark green in the image. First, dihydroxyacetone phosphate (or glycerone phosphate) from glycolysis is used by the cytosolic enzyme glycerol-3-phosphate dehydrogenase [NAD(+)] to synthesize sn-glycerol 3-phosphate. Second, the mitochondrial outer membrane enzyme glycerol-3-phosphate acyltransferase esterifies an acyl-group to the sn-1 position of sn-glycerol 3-phosphate to form 1-acyl-sn-glycerol 3-phosphate (lysophosphatidic acid or LPA). The next three steps are localized to the endoplasmic reticulum membrane. The enzyme 1-acyl-sn-glycerol-3-phosphate acyltransferase converts LPA into phosphatidic acid (1,2-diacyl-sn-glycerol 3-phosphate) by esterifying an acyl-group to the sn-2 position of the glycerol backbone. Next, magnesium-dependent phosphatidate phosphatase catalyzes the conversion of phosphatidic acid into diacylglycerol. Last, the enzyme diacylglycerol O-acyltransferase synthesizes triacylglycerol from diacylglycerol and a fatty acyl-CoA.